One subsystem of Carnobacterium_maltaromaticum_A41_bc85_testmultiplegenomes (TheMEMOLab/SalmonMicrobialGenomeAtlas_SMGA), a genome-scale metabolic model of Carnobacterium maltaromaticum: 3 reactions and 5 genes.

1. Coenzyme F420 hydrogenase
   Coenzyme F420 [cytosol] + Hydrogen [cytosol] + 2 H+ [cytosol] → Reduced coenzyme F420 [cytosol] + 2 H+ [extracellular space]
   Genes: Carnobacterium_maltaromaticum_A41_bc85__testmultiplegenomes.RAST.CDS.456 or Carnobacterium_maltaromaticum_A41_bc85__testmultiplegenomes.RAST.CDS.458 or Carnobacterium_maltaromaticum_A41_bc85__testmultiplegenomes.RAST.CDS.457

2. formaldehyde dehydrogenase, EC 1.1.1, 1.1.1.284
   hydroxymethylglutathione + NAD+ ⇌ S-formylglutathionate(1-) + H+ + NADH  (cytosol)
   Genes: Carnobacterium_maltaromaticum_A41_bc85__testmultiplegenomes.RAST.CDS.461 or Carnobacterium_maltaromaticum_A41_bc85__testmultiplegenomes.RAST.CDS.460

3. S-(hydroxymethyl)glutathione:NADP+ oxidoreductase
   S-(hydroxymethyl)glutathione(1-) + NADP+ ⇌ S-formylglutathionate(1-) + H+ + NADPH  (cytosol)
   Genes: Carnobacterium_maltaromaticum_A41_bc85__testmultiplegenomes.RAST.CDS.460 or Carnobacterium_maltaromaticum_A41_bc85__testmultiplegenomes.RAST.CDS.461

Subsystem: Methane metabolism